AGORA2 Escherichia coli TA206: Tyrosine metabolism
Organism: Escherichia coli TA206
6 reactions and 8 genes.

reaction | equation | compartment | EC | gene rule | PMID
Arogenate dehydrogenase (NAD+) | L-Arogenate + Nicotinamide adenine dinucleotide <=> Carbon dioxide + Nicotinamide adenine dinucleotide - reduced + L-tyrosine | cytosol | 1.3.1.43 | 656440.3.2650_10_23.peg | -
2-iminoacetate synthase | S-Adenosyl-L-methionine + Nicotinamide adenine dinucleotide phosphate - reduced + L-tyrosine <=> 5-Deoxyadenosine + proton + Iminoglycine + L-methionine + Nicotinamide adenine dinucleotide phosphate + p-Cresol | cytosol | - | 656440.3.4540.peg | -
Tyrosine Transaminase | 2-Oxoglutarate + L-tyrosine <=> 3-(4-hydroxyphenyl)pyruvate + L-glutamate | cytosol | 2.6.1.1, 2.6.1.5, 2.6.1.57, 2.6.1.9 | 656440.3.2005_20.peg or 656440.3.4613_16.peg or 656440.3.4982_21.peg or 656440.3.844_16_21.peg or 656440.3.844_16_21.peg | -
4-Hydroxyphenylpyruvate:Oxygen Oxidoreductase | 3-(4-hydroxyphenyl)pyruvate + O2 => Carbon dioxide + homogentisate | cytosol | 1.13.11.27 | ECKG_RS02335 | -
prephenate dehydrogenase | Nicotinamide adenine dinucleotide + Prephenate => 3-(4-hydroxyphenyl)pyruvate + Carbon dioxide + Nicotinamide adenine dinucleotide - reduced | cytosol | 1.3.1.12 | 656440.3.2650_10_23.peg | -
PrephenateNADP+ oxidoreductase(decarboxylating) | Nicotinamide adenine dinucleotide phosphate + Prephenate => 3-(4-hydroxyphenyl)pyruvate + Carbon dioxide + Nicotinamide adenine dinucleotide phosphate - reduced | cytosol | 1.3.1.13 | ECKG_RS11825 | -